Ubiquinone and other terpenoid-quinone biosynthesis in Vagococcus fluvialis bH819
Subsystem of AGORA2 Vagococcus fluvialis bH819, a genome-scale metabolic model of Vagococcus fluvialis bH819, version 2.01. It holds 14 reactions and 4 genes.

- H+ + O-Succinylbenzoyl-CoA -> 1,4-Dihydroxy-2-naphthoyl-CoA + H2O in the cytosol. 1,4-dihydroxy-2-naphthoyl-CoA synthase, encoded by FM121_RS06650.
- chorismate <-> Isochorismate in the cytosol. isochorismate synthase (EC 5.4.99.6), encoded by FM121_RS06660 or FM121_RS06660.
- 2-Oxoglutarate + H+ + Isochorismate -> 2-Succinyl-5-enolpyruvyl-6-hydroxy-3-cyclohexene-1-carboxylate + CO2 in the cytosol. 2-succinyl-5-enolpyruvyl-6-hydroxy-3-cyclohexene-1-carboxylic-acid synthase (EC 2.2.1.9), encoded by FM121_RS06665.
- O-Succinylbenzoyl-CoA -> CoA + 1,4-Dihydroxy-2-naphthoate in the cytosol. naphthoate synthase (EC 4.1.3.36), encoded by FM121_RS06650.
- 1,4-Dihydroxy-2-naphthoate + H+ + all-trans-Octaprenyl diphosphate -> 2-Demethylmenaquinol 8 + CO2 + Diphosphate in the cytosol. 1,4-dihydroxy-2-naphthoate octaprenyltransferase (EC 2.5.1.74), no gene assigned.
- 2-Demethylmenaquinol 8 + S-Adenosyl-L-methionine -> S-Adenosyl-L-homocysteine + H+ + Menaquinol 8 in the cytosol. S-adenosylmethione:2-demthylmenaquinole methyltransferase (menaquinone 8) (EC 2.1.1.163), no gene assigned.
- S-Adenosyl-L-homocysteine + H+ + Menaquinone 7 -> 2-Demethylmenaquinone 7 + S-Adenosyl-L-methionine in the cytosol. S-adenosylmethione:2-demthylmenaquinone methyltransferase (menaquinone 7), reversed (EC 2.1.1.163), no gene assigned.
- 2-Demethylmenaquinone 7 + CO2 + NADH + Diphosphate -> 1,4-Dihydroxy-2-naphthoate + all-trans-Heptaprenyl diphosphate + NAD+ in the cytosol. 1,4-dihydroxy-2-naphthoate polyprenyltransferase (EC 2.5.1.74), no gene assigned.
- 2-Octaprenyl-3-methyl-5-hydroxy-6-methoxy-1,4-benzoquinol + S-Adenosyl-L-methionine -> S-Adenosyl-L-homocysteine + H+ + Ubiquinol-8 in the cytosol. 3-Dimethylubiquinonol 3-methyltransferase (EC 2.1.1.64), no gene assigned.
- 2-Octaprenyl-6-methoxy-1,4-benzoquinol + S-Adenosyl-L-methionine -> 2-Octaprenyl-3-methyl-6-methoxy- 1,4-benzoquinol + S-Adenosyl-L-homocysteine + H+ in the cytosol. 2-Octaprenyl-6-methoxy-benzoquinol methylase (EC 2.1.1.201), no gene assigned.
- 2-Octaprenyl-3-methyl-6-methoxy- 1,4-benzoquinol + 2 ATP + 3 H2O + NAD+ -> 2-Octaprenyl-3-methyl-5-hydroxy-6-methoxy-1,4-benzoquinol + 2 ADP + 3 H+ + NADH + 2 phosphate in the cytosol. 2-Octaprenyl-3-methyl-6-methoxy-1,4-benzoquinol hydroxylase (anaerobic) (EC 1.14.13.-), no gene assigned.
- 2-Octaprenyl-6-methoxyphenol + 2 ATP + 3 H2O + NAD+ -> 2-Octaprenyl-6-methoxy-1,4-benzoquinol + 2 ADP + 3 H+ + NADH + 2 phosphate in the cytosol. 2-octaprenyl-6-methoxyphenol hydroxylase (anaerobic) (EC 1.14.13.-), no gene assigned.
- 2-Octaprenylphenol + 2 ATP + 3 H2O + NAD+ -> 2-Octaprenyl-6-hydroxyphenol + 2 ADP + 3 H+ + NADH + 2 phosphate in the cytosol. 2-Octaprenylphenol hydroxylase (anaerobic), no gene assigned.
- 2-Succinyl-6-hydroxy-2,4-cyclohexadiene-1-carboxylate -> H2O + o-Succinylbenzoate in the cytosol. O-succinylbenzoate-CoA synthase (EC 4.2.1.-), encoded by FM121_RS06670.